SRR9220647.asm1 (Gibbons-Lab/2021_microbiome_course_data): Valine, leucine and isoleucine degradation
Organism: an organism or community that the file does not name
9 reactions and 8 genes.
The model file names no subsystems; reactions are grouped by the subsystem or pathway that their identifiers have in BiGG, VMH, KEGG or MetaCyc, so a group may be only a fragment of its pathway.

1. Methylcrotonoyl-CoA carboxylase (MCCC), EC 6.4.1.4
   3-Methylbut-2-enoyl-CoA + ATP + Bicarbonate -> 3-Methylglutaconyl-CoA + ADP + H+ + Phosphate  (cytosol)
   Genes: k141_170_39 or k141_177_10

2. Methylglutaconyl-CoA hydratase (MGCH), EC 4.2.1.18
   3-Methylglutaconyl-CoA + H2O <-> Hydroxymethylglutaryl CoA  (cytosol)

3. 2-oxoisovalerate dehydrogenase (acylating; 4-methyl-2-oxopentaoate) (OIVD1r), EC 1.2.1.25
   4-Methyl-2-oxopentanoate + CoA + NAD+ <-> CO2 + Isovaleryl-CoA + NADH  (cytosol)
   Genes: k141_197_55 or (k141_197_53 and k141_197_54 and k141_197_55) or (k141_197_53 and k141_197_55 and k141_197_56) or (k141_197_54 and k141_197_55 and k141_197_56) or (k141_197_53 and k141_197_54 and k141_197_55 and k141_197_56)

4. 2-oxoisovalerate dehydrogenase (acylating; 3-methyl-2-oxobutanoate) (OIVD2), EC 1.2.1.25
   3-Methyl-2-oxobutanoate + CoA + NAD+ -> CO2 + Isobutyryl-CoA + NADH  (cytosol)
   Genes: k141_197_55 or (k141_197_53 and k141_197_54 and k141_197_55) or (k141_197_53 and k141_197_55 and k141_197_56) or (k141_197_54 and k141_197_55 and k141_197_56) or (k141_197_53 and k141_197_54 and k141_197_55 and k141_197_56)

5. 2-oxoisovalerate dehydrogenase (acylating; 3-methyl-2-oxopentanoate) (OIVD3), EC 1.2.1.25
   (S)-3-Methyl-2-oxopentanoate + CoA + NAD+ -> 2-Methylbutanoyl-CoA + CO2 + NADH  (cytosol)
   Genes: k141_197_55 or (k141_197_53 and k141_197_54 and k141_197_55) or (k141_197_53 and k141_197_55 and k141_197_56) or (k141_197_54 and k141_197_55 and k141_197_56) or (k141_197_53 and k141_197_54 and k141_197_55 and k141_197_56)

6. 2-oxoisovalerate dehydrogenase (acylating; 3-methyl-2-oxopentanoate) (ACOADH1), EC 1.3.99.3
   2-Methylbutanoyl-CoA + FAD -> Trans-2-Methylbut-2-enoyl-CoA + FADH2  (cytosol)

7. 2 Methylprop 2 enoyl CoA  2 Methylbut 2 enoyl CoA (ECOAH9ir), EC 4.2.1.17
   Trans-2-Methylbut-2-enoyl-CoA + H2O -> (S)-3-Hydroxy-2-methylbutyryl-CoA  (cytosol)

8. 3 hydroxyacyl CoA dehydrogenase  2 Methylacetoacetyl CoA (HACD9), EC 1.1.1.178, 1.1.1.35
   (S)-3-Hydroxy-2-methylbutyryl-CoA + NAD+ <-> 2-Methyl-3-acetoacetyl-CoA + H+ + NADH  (cytosol)
   Genes: k141_170_43

9. 2-Methylacetyl-CoA thiolase (MACCOAT), EC 2.3.1.16, 2.3.1.9
   2-Methyl-3-acetoacetyl-CoA + CoA -> Acetyl-CoA + Propanoyl-CoA  (cytosol)
   Genes: k141_14_1

Genes: k141_170_43, k141_14_1, k141_170_39, k141_177_10, k141_197_55, k141_197_53, k141_197_54, k141_197_56